# alpha-Linolenic acid metabolism - Burkholderia plantarii PG1
KEGG pathway bgp00592
Organism: Burkholderia plantarii PG1 (Prokaryotes > Bacteria > Betaproteobacteria > Burkholderia)
Projected from a reference pathway through KEGG orthologs, so not all of it need apply to this organism.
Class: Metabolism > Lipid metabolism

[Reactions]
- OPC8-CoA => trans-2-Enoyl-OPC8-CoA. OPC8-CoA + FAD <=> trans-2-Enoyl-OPC8-CoA + FADH2 (R07888, EC 1.3.3.6). Catalysed by acyl-CoA oxidase: BGL_1c19650.
- 3-Oxo-OPC8-CoA => OPC6-CoA. OPC6-CoA + Acetyl-CoA <=> CoA + 3-Oxo-OPC8-CoA (R07891, EC 2.3.1.16). Catalysed by acetyl-CoA acyltransferase: fadA (BGL_1c23220), BGL_1c32330.
- OPC6-CoA => trans-2-Enoyl-OPC6-CoA. OPC6-CoA + FAD <=> trans-2-Enoyl-OPC6-CoA + FADH2 (R07892, EC 1.3.3.6). Catalysed by acyl-CoA oxidase: BGL_1c19650.
- 3-Oxo-OPC6-CoA => OPC4-CoA. OPC4-CoA + Acetyl-CoA <=> CoA + 3-Oxo-OPC6-CoA (R07895, EC 2.3.1.16). Catalysed by acetyl-CoA acyltransferase: fadA, BGL_1c32330.
- OPC4-CoA => trans-2-Enoyl-OPC4-CoA. OPC4-CoA + FAD <=> trans-2-Enoyl-OPC4-CoA + FADH2 (R07896, EC 1.3.3.6). Catalysed by acyl-CoA oxidase: BGL_1c19650.
- 3-Oxo-OPC4-CoA => (+)-7-Isojasmonic acid CoA. (+)-7-Isojasmonic acid CoA + Acetyl-CoA <=> CoA + 3-Oxo-OPC4-CoA (R07899, EC 2.3.1.16). Catalysed by acetyl-CoA acyltransferase: fadA, BGL_1c32330.
